Mus musculus (SchroederLabWSU/ecMMU1868-TPS): ROS detoxification
Organism: Mus musculus
7 reactions and 4 genes.

reaction | equation | compartment | EC | gene rule | PMID
Catalase | 2 Hydrogen Peroxide [mitochondrion] + 0.00030617 prot_P24270 [cytoplasm] → 2 H2O [mitochondrion] + Oxygen [mitochondrion] | several | 1.11.1.21, 1.11.1.6 | Cat | -
Catalase | 2 Hydrogen Peroxide [endoplasmic_reticulum] + 0.910841 prot_standard [cytoplasm] → 2 H2O [endoplasmic_reticulum] + Oxygen [endoplasmic_reticulum] | several | - | - | -
Superoxide dismutase | 2 H+ + 2 Superoxide + 8.85722e-05 prot_P08228 → Hydrogen Peroxide + Oxygen | cytoplasm | 1.15.1.1 | Sod1 | -
Superoxide dismutase, extracellular | 2 H+ [extracellular] + 2 Superoxide [extracellular] + 7.60889e-05 prot_O09164 [cytoplasm] → Hydrogen Peroxide [extracellular] + Oxygen [extracellular] | several | 1.15.1.1 | Sod3 | -
Superoxide dismutase | 2 H+ [mitochondrion] + 2 Superoxide [mitochondrion] + 5.45361e-05 prot_A0A3B2WBF0 [cytoplasm] → Hydrogen Peroxide [mitochondrion] + Oxygen [mitochondrion] | several | 1.15.1.1 | Sod2 | -
Superoxide dismutase, nuclear | 2 H+ [nucleus] + 2 Superoxide [nucleus] + 8.85722e-05 prot_P08228 [cytoplasm] → Hydrogen Peroxide [nucleus] + Oxygen [nucleus] | several | 1.15.1.1 | Sod1 | -
Superoxide dismutase, peroxisome | 2 H+ [peroxisome] + 2 Superoxide [peroxisome] + 8.85722e-05 prot_P08228 [cytoplasm] → Hydrogen Peroxide [peroxisome] + Oxygen [peroxisome] | several | 1.15.1.1 | Sod1 | -